Carbon fixation pathways in prokaryotes - Helicobacter pylori G27
KEGG pathway hpg00720
Organism: Helicobacter pylori G27 (Prokaryotes > Bacteria > Campylobacterota > Helicobacter)
Derived from the reference map by orthology, which does not show that the pathway is active here.
Class: Metabolism > Energy metabolism

## Reactions
  Acetyl-CoA => Pyruvate. Pyruvate + CoA + Oxidized flavodoxin <=> Acetyl-CoA + CO2 + Reduced flavodoxin (R10866, EC 1.2.8.1). Catalysed by pyruvate synthase (flavodoxin) subunit A: HPG27_1052; pyruvate synthase (flavodoxin) subunit B: HPG27_1053; pyruvate synthase (flavodoxin) subunit C: HPG27_1050.
